# Dioxin degradation - Actinoplanes sp. NBRC 14428
KEGG pathway actr00621
Organism: Actinoplanes sp. NBRC 14428 (Prokaryotes > Bacteria > Actinomycetota > Actinoplanes)
Genes are placed on KEGG's reference pathway by orthology. The organism may not use every step.
Class: Metabolism > Xenobiotics biodegradation and metabolism

Reactions:
- 2-Hydroxy-2,4-pentadienoate => 4-Hydroxy-2-oxopentanoate. 2-Hydroxy-2,4-pentadienoate + H2O <=> 4-Hydroxy-2-oxopentanoate (R02601, EC 4.2.1.80). Catalysed by 2-keto-4-pentenoate hydratase: Asp14428_11540; 2-oxopent-4-enoate/cis-2-oxohex-4-enoate hydratase: Asp14428_49240.
- 4-Hydroxy-2-oxopentanoate => Pyruvate + Acetaldehyde. Acetaldehyde + Pyruvate <=> 4-Hydroxy-2-oxopentanoate (R00750, EC 4.1.3.39). Catalysed by 4-hydroxy 2-oxovalerate aldolase: Asp14428_11560, Asp14428_49220.
- Acetaldehyde => Acetyl-CoA. Acetaldehyde + CoA + NAD+ <=> Acetyl-CoA + NADH + H+ (R00228, EC 1.2.1.10). Catalysed by acetaldehyde dehydrogenase: Asp14428_11550, mhpF (Asp14428_49210).
